One subsystem of ccme_p (ZOROLOLO/Chroococcidiopsis_GEM), a genome-scale metabolic model of an organism or community that the file does not name: 7 reactions and 6 genes.

1. pyruvate:NAD+ 2-oxidoreductase (CoA-acetylating), EC 1.8.1.4
   Pyruvate + NAD + CoA -> CO2 + NADH + Acetyl-CoA  (cytosol)
   Genes: NZ_CP083761_1_814 and NZ_CP083761_1_940

2. glycine synthase, EC 1.4.4.2
   NAD + Glycine + Tetrahydrofolate -> CO2 + NH3 + NADH + 5-10-Methylenetetrahydrofolate  (cytosol)
   Genes: NZ_CP083761_1_1759

3. Dihydrolipoamide:NAD+ oxidoreductase, EC 1.8.1.4
   NAD + Dihydrolipoamide <-> H+ + NADH + Lipoamide  (cytosol)
   Genes: NZ_CP083761_1_1014 or NZ_CP083761_1_2932 or NZ_CP083761_1_4408

4. 2-oxoadipate dehydrogenase complex, EC 1.8.1.4
   H+ + NAD + CoA + 2-Oxoadipate -> CO2 + NADH + Glutaryl-CoA  (cytosol)
   Genes: NZ_CP083761_1_1014 or NZ_CP083761_1_2932 or NZ_CP083761_1_4408

5. dihydrolipoylprotein:NAD+ oxidoreductase, EC 1.8.1.4
   NAD + Dihydrolipolprotein <-> H+ + NADH + Lipoylprotein  (cytosol)
   Genes: NZ_CP083761_1_1014 or NZ_CP083761_1_2932 or NZ_CP083761_1_4408

6. 2-Oxoglutarate dehydrogenase complex, EC 1.8.1.4
   NAD + CoA + 2-Oxoglutarate -> CO2 + NADH + Succinyl-CoA  (cytosol)
   Genes: NZ_CP083761_1_1014 or NZ_CP083761_1_2932 or NZ_CP083761_1_4408

7. enzyme N6-(dihydrolipoyl)lysine:NAD+ oxidoreductase, EC 1.8.1.4
   NAD + Dihydrolipoamide-E <-> H+ + NADH + Enzyme N6-(lipoyl)lysine  (cytosol)
   Genes: NZ_CP083761_1_1014 or NZ_CP083761_1_2932 or NZ_CP083761_1_4408

Genes: NZ_CP083761_1_814, NZ_CP083761_1_940, NZ_CP083761_1_1759, NZ_CP083761_1_1014, NZ_CP083761_1_2932, NZ_CP083761_1_4408

Subsystem: 2-oxoisovalerate decarboxylation to isobutanoyl-CoA